heme b biosynthesis IV (Gram-positive bacteria) in an organism or community that the file does not name
Subsystem of GCA_900200035.1 (dienerlab/2026_strain_course), a genome-scale metabolic model of an organism or community that the file does not name. It holds 3 reactions and 2 genes.

1. Uroporphyrinogen-III carboxy-lyase, EC 4.1.1.37
   4 H+ + UroporphyrinogenIII => 4 CO2 + CoproporphyrinogenIII  (cytosol)
   Genes: FZTC01000008_1_25

2. Uroporphyrinogen I carboxy-lyase, EC 4.1.1.37
   4 H+ + UroporphyrinogenI => 4 CO2 + CoproporphyrinogenI  (cytosol)
   Genes: FZTC01000008_1_25

3. coproporphyrin ferrochelatase, EC 4.99.1.9
   Fe2+ + Coproporphyrin III => 2 H+ + Fe-coproporphyrin III  (cytosol)
   Genes: FZTC01000015_1_290